AGORA2 Salmonella enterica subsp enterica serovar Agona str 33 A 05: Starch and sucrose metabolism
Organism: Salmonella enterica subsp enterica serovar Agona str 33 A 05
24 reactions and 27 genes.

1. Amylomaltase (maltotriose) (AMALT1), EC 2.4.1.25
   Maltose + maltotriose -> D-glucose + Maltotetraose  (cytosol)
   Genes: SA33_RS09830

2. beta-glucosidase (methyl-alpha-D-glucoside) (MADGBG), EC 3.2.1.21
   H2O + alpha-Methyl-D-glucoside <-> D-glucose + methanol  (cytosol)
   Genes: SA33_RS13970 or WP_000871527.1

3. beta-glucosidase (MBDGBG), EC 3.2.1.21
   H2O + beta-Methylglucoside <-> D-glucose + methanol  (cytosol)
   Genes: SA33_RS13970 or WP_000871527.1

4. Sucrose:sucrose 1F-beta-D-fructosyltransferase (S1FBFRCTSLT)
   2 Sucrose <-> 1F-beta-D-Fructosylsucrose + D-glucose  (cytosol)
   Genes: SA33_RS17480 or WP_000191407.1

5. Amylomaltase (maltotetraose) (AMALT2), EC 2.4.1.25
   Maltose + Maltotetraose -> D-glucose + maltopentaose  (cytosol)
   Genes: SA33_RS09830

6. Amylomaltase (maltopentaose) (AMALT3), EC 2.4.1.25
   Maltose + maltopentaose -> D-glucose + Maltohexaose  (cytosol)
   Genes: SA33_RS09830

7. Amylomaltase (maltohexaose) (AMALT4), EC 2.4.1.25
   Maltose + Maltohexaose -> D-glucose + maltoheptaose  (cytosol)
   Genes: SA33_RS09830

8. Maltodextrin phosphorylase (maltoheptaose) (MLTP3), EC 2.4.1.1
   maltoheptaose + phosphate <-> D-Glucose 1-phosphate + Maltohexaose  (cytosol)
   Genes: WP_000082241.1 or SA33_RS09835

9. 3 phospho D glyceroyl phosphate alpha D glucose 1 phosphate 6 phosphotransferase (G16BPS)
   3-Phospho-D-glyceroyl phosphate + D-Glucose 1-phosphate <-> 3-Phospho-D-glycerate + Alpha-D-Glucose 1,6-bisphosphate  (cytosol)
   Genes: SA33_RS21695

10. Glucose-1-phosphate cytidylyltransferase (EC 2.7.7.33) (G1PCT)
   CTP + D-Glucose 1-phosphate + H+ <-> CDPglucose + Diphosphate  (cytosol)
   Genes: WP_000648785.1 or SA33_RS19285

11. Maltodextrin phosphorylase (maltopentaose) (MLTP1), EC 2.4.1.1
   maltopentaose + phosphate <-> D-Glucose 1-phosphate + Maltotetraose  (cytosol)
   Genes: SA33_RS09835 or WP_000082241.1

12. Maltodextrin phosphorylase (maltohexaose) (MLTP2), EC 2.4.1.1
   Maltohexaose + phosphate <-> D-Glucose 1-phosphate + maltopentaose  (cytosol)
   Genes: SA33_RS09835 or WP_000082241.1

13. 1,4-beta-D-Glucan glucohydrolase (BGLA), EC 3.2.1.21
   cellobiose + H2O -> 2 D-glucose  (cytosol)
   Genes: SA33_RS13970 or WP_000871527.1

14. beta-glucoside kinase, cellobiose kinase (CELLBK)
   ATP + cellobiose -> 6-Phospho-beta-D-glucosyl-(1,4)-D-glucose + ADP + H+  (cytosol)
   Genes: SA33_RS18395 or WP_001257320.1

15. glycogen synthase (ADPGlc) (GLCS1), EC 2.4.1.21
   ADP alpha-D-glucoside(2-) -> ADP + Glycogen + H+  (cytosol)
   Genes: SA33_RS09930

16. glycogen phosphorylase (GLCP)
   Glycogen + phosphate -> D-Glucose 1-phosphate  (cytosol)
   Genes: (WP_000082241.1 or SA33_RS09835) or (WP_000993424.1 or SA33_RS09925)

17. Alpha-Glucosidase (MALT), EC 3.2.1.20
   H2O + Maltose -> 2 D-glucose  (cytosol)
   Genes: WP_000107277.1 or SA33_RS16940

18. maltose-6-phosphate hydrolase (MALT6PH), EC 3.2.1.122
   H2O + Maltose 6-phosphate -> D-Glucose 6-phosphate + D-glucose  (cytosol)

19. alpha,alpha-trehalose-phosphate synthase (UDP-forming) (TRE6PS), EC 2.4.1.15
   D-Glucose 6-phosphate + UDPglucose -> H+ + alpha,alpha-Trehalose 6-phosphate + UDP  (cytosol)
   Genes: SA33_RS12455

20. trehalose-6-phosphate hydrolase (TRE6PH), EC 3.2.1.93
   H2O + alpha,alpha-Trehalose 6-phosphate -> D-Glucose 6-phosphate + D-glucose  (cytosol)
   Genes: SA33_RS26205

21. trehalose-phosphatase (TRE6PP), EC 3.1.3.12
   H2O + alpha,alpha-Trehalose 6-phosphate -> phosphate + Trehalose  (cytosol)
   Genes: SA33_RS12460

22. Alpha, Alpha-Trehalase (TREH), EC 3.2.1.28
   H2O + Trehalose -> 2 D-glucose  (cytosol)
   Genes: (SA33_RS11860 or WP_000612835.1 or WP_000934254.1) or SA33_RS10250

23. maltose O-acetyltransferase (MALTATr), EC 2.3.1.79
   Acetyl-CoA + Maltose <-> Acetyl-maltose + CoA  (cytosol)
   Genes: WP_001278793.1 or SA33_RS16610

24. UDPglucose Pyrophosphohydrolase (UDPGP), EC 3.6.1.45, 3.6.1.8, 3.6.1.9
   H2O + UDPglucose -> D-Glucose 1-phosphate + 2 H+ + UMP  (cytosol)
   Genes: SA33_RS16500